AGORA2 Lactobacillus plantarum subsp plantarum P 8: Glycine, serine, alanine, and threonine metabolism
Organism: Lactobacillus plantarum subsp plantarum P 8
17 reactions and 28 genes.
Reactions are grouped by the subsystem they have in other AGORA2 strains.

1. aspartate kinase, irreversible
   L-aspartate + ATP → 4-Phospho-L-aspartate + ADP  (cytoplasm)
   Genes: 767468.48.1897.peg or 767468.48.768.peg

2. aspartate-semialdehyde dehydrogenase, EC 1.2.1.11
   L-Aspartate 4-semialdehyde + Nicotinamide adenine dinucleotide phosphate + hydrogenphosphate ⇌ 4-Phospho-L-aspartate + proton + Nicotinamide adenine dinucleotide phosphate - reduced  (cytoplasm)
   Genes: 767468.48.2119_2.peg
   MetaNetX MNXR832

3. choline dehydrogenase, EC 1.1.1.-, 1.1.1.1
   Choline + Nicotinamide adenine dinucleotide → betaine aldehyde + proton + Nicotinamide adenine dinucleotide - reduced  (cytoplasm)
   Genes: LBP_RS06215 or WP_003646307.1 or WP_033099008.1 or LBP_RS11510 or WP_003645142.1 or LBP_RS14215 or C7M33_RS09815 or LBP_RS12180 or LBP_RS01380 or C7M33_RS01395
   Rhea 33054; KEGG R08557; MetaNetX MNXR96697

4. glycine cleavage complex, EC 2.1.2.10
   S-Aminomethyldihydrolipoylprotein + 5,6,7,8-Tetrahydrofolate → Dihydrolipolprotein + 5,10-Methylenetetrahydrofolate + Ammonium  (cytoplasm)
   Genes: (LBP_RS01265 and unknown gene) or purN or LBP_RS10860
   MetaNetX MNXR82977

5. glycine-cleavage complex, EC 1.8.1.4
   Dihydrolipolprotein + Nicotinamide adenine dinucleotide → proton + Lipoylprotein + Nicotinamide adenine dinucleotide - reduced  (cytoplasm)
   Genes: (LBP_RS01265 and unknown genes and LBP_RS01265)
   MetaNetX MNXR2572

6. Glycine Hydroxymethyltransferase, Reversible, EC 2.1.2.1
   L-serine + 5,6,7,8-Tetrahydrofolate ⇌ Glycine + Water + 5,10-Methylenetetrahydrofolate  (cytoplasm)
   Genes: 767468.48.1955.peg
   Rhea 15484; KEGG R00945; MetaNetX MNXR100142

7. glycerate dehydrogenase, EC 1.1.1.29
   proton + 3-hydroxypyruvate + Nicotinamide adenine dinucleotide - reduced ⇌ D-glycerate + Nicotinamide adenine dinucleotide  (cytoplasm)
   Genes: LBP_RS02855 or LBP_RS02855 or LBP_RS02855
   MetaNetX MNXR2769

8. Glycerate dehydrogenase (NADP), EC 1.1.1.79, 1.1.1.81
   proton + 3-hydroxypyruvate + Nicotinamide adenine dinucleotide phosphate - reduced ⇌ D-glycerate + Nicotinamide adenine dinucleotide phosphate  (cytoplasm)
   Genes: LBP_RS02855 or LBP_RS02855
   MetaNetX MNXR3016

9. homoserine dehydrogenase (NADH), EC 1.1.1.3
   L-homoserine + Nicotinamide adenine dinucleotide ⇌ L-Aspartate 4-semialdehyde + proton + Nicotinamide adenine dinucleotide - reduced  (cytoplasm)
   Genes: 767468.48.2090.peg or 767468.48.458.peg
   MetaNetX MNXR3044

10. homoserine dehydrogenase (NADPH), EC 1.1.1.3
   L-homoserine + Nicotinamide adenine dinucleotide phosphate ⇌ L-Aspartate 4-semialdehyde + proton + Nicotinamide adenine dinucleotide phosphate - reduced  (cytoplasm)
   Genes: 767468.48.2090.peg or 767468.48.458.peg
   MetaNetX MNXR3045

11. homoserine kinase, EC 2.7.1.39
   ATP + L-homoserine → ADP + proton + O-phosphonato-L-homoserine(2-)  (cytoplasm)
   Genes: 767468.48.459_6.peg
   Rhea 13988; KEGG R01771; MetaNetX MNXR100737

12. Threonine Synthase, EC 4.2.3.1
   Water + O-phosphonato-L-homoserine(2-) → hydrogenphosphate + L-threonine  (cytoplasm)
   Genes: 767468.48.2259.peg
   KEGG R01466; MetaNetX MNXR104846

13. 3-Phospho-D-glycerateNAD+ 2-oxidoreductase, EC 1.1.1.95
   3-Phospho-D-glycerate + Nicotinamide adenine dinucleotide ⇌ 3-phosphonatooxypyruvate(3-) + proton + Nicotinamide adenine dinucleotide - reduced  (cytoplasm)
   Genes: 767468.48.175.peg or 767468.48.2286.peg
   MetaNetX MNXR4184

14. Phosphoserine Transaminase, EC 2.6.1.52
   3-phosphonatooxypyruvate(3-) + L-glutamate → 2-Oxoglutarate + O-Phospho-L-serine  (cytoplasm)
   Genes: 767468.48.176_2.peg
   Rhea 14332; KEGG R04173; MetaNetX MNXR103225

15. Phosphoserine Phosphatase (L-Serine), EC 3.1.3.3
   Water + O-Phospho-L-serine → hydrogenphosphate + L-serine  (cytoplasm)
   Rhea 21211; KEGG R00582; MetaNetX MNXR103260

16. L-Serine hydro-lyase (adding homocysteine)
   Hydrogen sulfide + L-serine → L-cysteine + Water  (cytoplasm)
   Genes: LBP_RS01045
   MetaNetX MNXR35532

17. d_Serine deaminase, EC 4.3.1.18
   D-serine → Ammonium + Pyruvate  (cytoplasm)
   Genes: LBP_RS11100 or WP_015640841.1
   MetaNetX MNXR84189